One subsystem of 1585.34 (Tjmoutinho/Lactobacillus), a genome-scale metabolic model of Lactobacillus delbrueckii subsp. bulgaricus: 3 reactions and 3 genes.
The model file names no subsystems; reactions are grouped by the subsystem or pathway that their identifiers have in BiGG, VMH, KEGG or MetaCyc, so a group may be only a fragment of its pathway.

reaction | equation | compartment | EC | gene rule | PMID
glutamate racemase | L-Glutamate <=> D-Glutamate | cytosol | 5.1.1.3 | 1585__SBML_DOTSBML_DOT__peg.466 or 1585__SBML_DOTSBML_DOT__peg.1007 | -
UDP-N-acetylmuramoyl-L-alanine:D-glutamate ligase(ADP-forming) | ATP + D-Glutamate + UDP-N-acetylmuramoyl-L-alanine => ADP + Phosphate + H+ + UDP-N-acetylmuramoyl-L-alanyl-D-glutamate | cytosol | 6.3.2.9 | 1585__SBML_DOTSBML_DOT__peg.689 | -
UDP-N-acetylmuramate:L-alanine ligase (ADP-forming) | ATP + L-Alanine + UDP-MurNAc => ADP + Phosphate + H+ + UDP-N-acetylmuramoyl-L-alanine | cytosol | 6.3.2.8 | - | -

Subsystem: D-Glutamine and D-glutamate metabolism